Fructose and mannose metabolism in Selenomonas sputigena
Subsystem of 69823.0 (lanl/friendlyNets), a genome-scale metabolic model of Selenomonas sputigena. It holds 7 reactions and 7 genes.
The model file names no subsystems; reactions are grouped by the subsystem or pathway that their identifiers have in BiGG, VMH, KEGG or MetaCyc, so a group may be only a fragment of its pathway.

1. GDP-mannose 4,6-hydro-lyase (GDP-4-dehydro-6-deoxy-D-mannose-forming) (rxn00642_c0), EC 4.2.1.47
   GDP-mannose -> H2O + GDP-4-dehydro-D-rhamnose  (cytosol)
   Genes: WP_265070669.1

2. GDP-L-fucose:NADP+ 4-oxidoreductase (3,5-epimerizing) (rxn03962_c0), EC 1.1.1.271
   GDP-L-fucose + NADP <-> NADPH + H+ + GDP-4-dehydro-D-rhamnose  (cytosol)
   Genes: WP_265070672.1 or WP_265070673.1

3. ATP:D-fructose-1-phosphate 6-phosphotransferase (rxn01492_c0), EC 2.7.1.56
   ATP + D-fructose-1-phosphate -> ADP + H+ + D-fructose-1,6-bisphosphate  (cytosol)
   Genes: WP_265070354.1

4. ATP:D-mannose 6-phosphotransferase (rxn00975_c0), EC 2.7.1.1, 2.7.1.7
   D-Mannose + ATP -> D-mannose-6-phosphate + ADP + H+  (cytosol)
   Genes: WP_265070274.1

5. D-Mannose 6-phosphate 1,6-phosphomutase (rxn01329_c0), EC 5.4.2.8
   D-mannose-6-phosphate <-> D-Mannose1-phosphate  (cytosol)
   Genes: WP_265070330.1

6. D-mannose-6-phosphate aldose-ketose-isomerase (rxn15270_c0), EC 5.3.1.8
   D-mannose-6-phosphate -> 6-O-phosphonato-beta-D-fructofuranose  (cytosol)

7. D-Fructose 1-phosphate D-glyceraldehyde-3-phosphate-lyase (rxn01870_c0), EC 4.1.2.13
   D-fructose-1-phosphate <-> D-Glyceraldehyde + Glycerone-phosphate  (cytosol)
   Genes: WP_265071684.1

Genes: WP_265070669.1, WP_265070354.1, WP_265070274.1, WP_265071684.1, WP_265070672.1, WP_265070673.1, WP_265070330.1